# Cyanoamino acid metabolism - Cronobacter malonaticus CMCC45402
KEGG pathway csi00460
Organism: Cronobacter malonaticus CMCC45402 (Prokaryotes > Bacteria > Enterobacteria > Cronobacter)
Projected from a reference pathway through KEGG orthologs, so not all of it need apply to this organism.
Class: Metabolism > Metabolism of other amino acids

[Reactions]
- L-Aspartate => L-Asparagine. ATP + L-Aspartate + Ammonia <=> AMP + Diphosphate + L-Asparagine (R00483, EC 6.3.1.1). Catalysed by aspartate--ammonia ligase: P262_05761.
- L-Asparagine => L-Aspartate. L-Asparagine + H2O <=> L-Aspartate + Ammonia (R00485, EC 3.5.1.1). Catalysed by L-asparaginase: P262_03350.
- 3-Cyano-L-alanine => gamma-Glutamyl-beta-cyanoalanine. 3-Cyano-L-alanine + L-Glutamate <=> gamma-Glutamyl-beta-cyanoalanine + H2O (R03970, EC 2.3.2.2). Catalysed by gamma-glutamyltranspeptidase / glutathione hydrolase: P262_00348.
- 3-Aminopropiononitrile => gamma-Glutamyl-beta-aminopropiononitrile. 3-Aminopropiononitrile + L-Glutamate <=> gamma-Glutamyl-beta-aminopropiononitrile + H2O (R03971, EC 2.3.2.2). Catalysed by gamma-glutamyltranspeptidase / glutathione hydrolase: P262_00348.
- Dhurrin => (S)-4-Hydroxymandelonitrile. Dhurrin + H2O <=> (S)-4-Hydroxymandelonitrile + beta-D-Glucose (R10035, EC 3.2.1.21). Catalysed by beta-glucosidase: P262_01970.
- Glycine <=> L-Serine. 5,10-Methylenetetrahydrofolate + Glycine + H2O <=> Tetrahydrofolate + L-Serine (R00945, EC 2.1.2.1). Catalysed by glycine hydroxymethyltransferase: P262_01434.
- Prunasin => Mandelonitrile. Prunasin + H2O <=> Mandelonitrile + D-Glucose (R02558, EC 3.2.1.21). Catalysed by beta-glucosidase: P262_01970.
- Amygdalin => Prunasin. Prunasin + D-Glucose <=> Amygdalin + H2O (R02985, EC 3.2.1.21). Catalysed by beta-glucosidase: P262_01970.
- Lotaustralin => (2R)-2-Hydroxy-2-methylbutanenitrile. Lotaustralin + H2O <=> (2R)-2-Hydroxy-2-methylbutanenitrile + beta-D-Glucose (R10039, EC 3.2.1.21). Catalysed by beta-glucosidase: P262_01970.
- Linamarin => Acetone cyanohydrin. Linamarin + H2O <=> Acetone cyanohydrin + beta-D-Glucose (R10040, EC 3.2.1.21). Catalysed by beta-glucosidase: P262_01970.
